AGORA2 Eubacterium rectale ERR1022482: Sulfur metabolism
Organism: Eubacterium rectale ERR1022482
3 reactions and 6 genes.

- AMP + FAD + 2 H+ + Sulfite <=> 5-adenylyl sulfate(2-) + FADH2 in the cytosol. AMP,sulfite:(FAD) oxidoreductase (EC 1.8.99.2), encoded by ERR1022482.contigs.RAST.CDS.1464 and ERR1022482.contigs.RAST.CDS.1465. MetaNetX MNXR85785.
- ATP + GTP + H2O + sulfate => 5-adenylyl sulfate(2-) + GDP + phosphate + Diphosphate in the cytosol. Sulfate adenyltransferase (EC 2.7.7.4), encoded by ERR1022482.contigs.RAST.CDS.1466 and ERR1022482.contigs.RAST.CDS.1467. MetaNetX MNXR69878.
- H+ + NADPH + Oxidized thioredoxin <=> NADP+ + Reduced thioredoxin in the cytosol. Thioredoxin reductase (EC 1.8.1.9), encoded by ERR1022482.contigs.RAST.CDS.1126 or ERR1022482.contigs.RAST.CDS.920. MetaNetX MNXR84310.

Genes: ERR1022482.contigs.RAST.CDS.1464, ERR1022482.contigs.RAST.CDS.1465, ERR1022482.contigs.RAST.CDS.1466, ERR1022482.contigs.RAST.CDS.1467, ERR1022482.contigs.RAST.CDS.1126, ERR1022482.contigs.RAST.CDS.920